One subsystem of Path2Models BMID000000141226, a genome-scale metabolic model of Desulfovibrio aespoeensis (strain ATCC 700646 / DSM 10631 / Aspo-2): 12 reactions and 20 genes.
The model assigns no subsystems; reactions are grouped by the KEGG pathway of their KEGG reaction, so a group may be only a fragment of its pathway. Arrows are two-way because the pipeline did not curate directions.

1. O3-acetyl-L-serine:hydrogen-sulfide 2-amino-2-carboxyethyltransferase, EC 2.5.1.47, 2.5.1.49, 2.5.1.65, 4.2.99.8
   acetate + L-cysteine zwitterion ⇌ O-acetyl-L-serine zwitterion + hydrogen sulfide  (intracellular)
   Genes: Daes_1706 or MetaCyc_GH9Z_1738_MONOMER or MetaCyc_GH9Z_2403_MONOMER or MetaCyc_GH9Z_1789_MONOMER
   KEGG R00897

2. acetyl-CoA:L-serine O-acetyltransferase, EC 2.3.1.30
   CoA + O-acetyl-L-serine zwitterion ⇌ acetyl-CoA(4-) + L-serine  (intracellular)
   Genes: Daes_1707 or MetaCyc_GH9Z_1739_MONOMER
   KEGG R00586

3. hydrogen-sulfide:acceptor oxidoreductase, EC 1.8.99.1
   3 H2O + hydrogen sulfide + an oxidized electron acceptor ⇌ 6 H(+) + AH2 + HSO(3)(-)  (intracellular)
   Genes: MetaCyc_GH9Z_3041_MONOMER
   KEGG R00861

4. Trithionate: (acceptor) oxidoreductase, EC 1.8.99.3
   (O(3)S.S.SO(3))(2-) + H2O + 2 H2O + an oxidized electron acceptor ⇌ AH2 + 3 HSO(3)(-)  (intracellular)
   Genes: MetaCyc_GH9Z_3041_MONOMER or MetaCyc_GH9Z_1376_MONOMER or MetaCyc_GH9Z_3042_MONOMER or MetaCyc_GH9Z_3043_MONOMER
   KEGG R00295

5. adenosine 3',5'-bisphosphate,sulfite:oxidized-thioredoxin oxidoreductase (3'-phosphoadenosine-5'-phosphosulfate -forming), EC 1.8.4.8
   H(+) + thioredoxin disulfide + adenosine 3',5'-bisphosphate + HSO(3)(-) ⇌ thioredoxin + 3'-phosphoadenosine-5'-phosphosulfate  (intracellular)
   Genes: Daes_2376 or MetaCyc_GH9Z_2429_MONOMER
   KEGG R02021

6. ATP:adenylylsulfate 3'-phosphotransferase, EC 2.7.1.25
   H(+) + 3'-phosphoadenosine-5'-phosphosulfate + ADP ⇌ adenosine 5'-phosphosulfate + ATP  (intracellular)
   Genes: Daes_1414 or Daes_3147 or MetaCyc_GH9Z_1441_MONOMER or MetaCyc_GH9Z_3206_MONOMER
   KEGG R00509

7. ATP:sulfate adenylyltransferase, EC 2.7.7.4
   H(+) + ATP + sulfate ⇌ diphosphate(3-) + adenosine 5'-phosphosulfate  (intracellular)
   Genes: Daes_3035 or MetaCyc_GH9Z_3093_MONOMER
   KEGG R00529

8. AMP,sulfite:acceptor oxidoreductase (adenosine-5'-phosphosulfate-forming), EC 1.8.99.2
   H(+) + AMP + HSO(3)(-) + FAD ⇌ adenosine 5'-phosphosulfate + FADH2  (intracellular)
   Genes: Daes_3033 or Daes_3034
   KEGG R08553

9. 3'-Phospho-5'-adenylyl sulfate 3'-phosphohydrolase, EC 3.1.3.7
   H2O + 3'-phosphoadenosine-5'-phosphosulfate ⇌ adenosine 5'-phosphosulfate + phosphate  (intracellular)
   Genes: Daes_1414 or Daes_3147
   KEGG R00508

10. ADP:sulfate adenylyltransferase, EC 2.7.7.5
   H(+) + sulfate + ADP ⇌ adenosine 5'-phosphosulfate + phosphate  (intracellular)
   Genes: Daes_3035
   KEGG R00530

11. Adenylylsulfate sulfohydrolase, EC 3.6.2.1
   H2O + adenosine 5'-phosphosulfate ⇌ 2 H(+) + AMP + sulfate  (intracellular)
   Genes: Daes_3035
   KEGG R00531

12. hydrogen-sulfide:NADP+ oxidoreductase, EC 1.8.1.2, 1.8.2.2
   3 H2O + 3 NADP(+) + hydrogen sulfide ⇌ 3 H(+) + 3 NADPH + HSO(3)(-)  (intracellular)
   KEGG R00858

Subsystem: Sulfur metabolism